GCF_000016525.1-checkpoint (canc1993/cheshire-gapfilling): Reactions with no subsystem
Organism: an organism or community that the file does not name
22 reactions and 14 genes.

reaction | equation | compartment | EC | gene rule | PMID
Acetohydroxy acid isomeroreductase | (S)-2-Acetolactate + H+ + NADPH → (R)-2,3-Dihydroxy-3-methylbutanoate + NADP+ | cytosol | 1.1.1.86 | WP_004032710.1 | -
3-ketoacyl-CoA thiolase | 3-Oxohexanoyl-CoA + CoA → Acetyl-CoA + Butanoyl-CoA | cytosol | 2.3.1.9 | WP_004033515.1 | -
Hydroxymethylglutaryl CoA synthase (ir) | Acetoacetyl-CoA + Acetyl-CoA + H2O → CoA + H+ + Hydroxymethylglutaryl CoA C27H39N7O20P3S | cytosol | 2.3.3.10 | WP_004035269.1 | -
Hydroxymethylglutaryl CoA reductase (ir) | 2 H+ + 2 NADPH + Hydroxymethylglutaryl CoA C27H39N7O20P3S → CoA + 2 NADP+ + R Mevalonate | cytosol | 1.1.1.34 | WP_011953766.1 | -
Pyruvate synthase | CoA + Pyruvate + Ferredoxin (oxidized form 4:2) ⇌ Acetyl-CoA + CO2 + H+ + Ferredoxin (reduced form 4:2) | cytosol | - | G_WP_004032311_1 and WP_004032314.1 and WP_004036607.1 | -
Nitrogenase | 16 ATP + 16 H2O + 4 Ferredoxin (reduced form 4:2) + Nitrogen → 16 ADP + 6 H+ + H2 + 2 Ammonium + 16 Phosphate + 4 Ferredoxin (oxidized form 4:2) | cytosol | - | WP_011954712.1 | -
3-ketoacyl-CoA thiolase | 3-Oxooctanoyl-CoA + CoA → Acetyl-CoA + Hexanoyl-CoA (n-C6:0CoA) | cytosol | 2.3.1.9 | WP_004033515.1 | -
3-ketoacyl-CoA thiolase | 3-Oxodecanoyl-CoA + CoA → Acetyl-CoA + Octanoyl-CoA (n-C8:0CoA) | cytosol | 2.3.1.9 | WP_004033515.1 | -
3-ketoacyl-CoA thiolase | 3-Oxododecanoyl-CoA + CoA → Acetyl-CoA + Decanoyl-CoA (n-C10:0CoA) | cytosol | 2.3.1.9 | WP_004033515.1 | -
3-ketoacyl-CoA thiolase | 3-Oxotetradecanoyl-CoA + CoA → Acetyl-CoA + Dodecanoyl-CoA (n-C12:0CoA) | cytosol | 2.3.1.9 | WP_004033515.1 | -
3-ketoacyl-CoA thiolase | 3-Oxohexadecanoyl-CoA + CoA → Acetyl-CoA + Tetradecanoyl-CoA (n-C14:0CoA) | cytosol | 2.3.1.9 | WP_004033515.1 | -
Phosphoglucosamine mutase | D-Glucosamine 6-phosphate → D-Glucosamine 1-phosphate | cytosol | 5.4.2.10 | WP_004032407.1 | -
Phosphoglycerate kinase | 3-Phospho-D-glyceroyl phosphate + ADP ⇌ 3-Phospho-D-glycerate + ATP | cytosol | - | - | -
Phosphoglycerate mutase | 3-Phospho-D-glycerate ⇌ D-Glycerate 2-phosphate | cytosol | 5.4.2.12 | WP_004032416.1 | -
SCYSSL | 2 Reduced glutathione + S-Sulfo-L-cysteine ⇌ L-Cysteine + Oxidized glutathione + H+ + Sulfite | cytosol | - | - | -
O succinylhomoserine lyase  L cysteine | L-Cysteine + O-Succinyl-L-homoserine → H+ + Succinate + L Cystathionine | cytosol | - | WP_011953736.1 | -
Cystathionine g lyase | H2O + L Cystathionine → 2-Oxobutanoate + L-Cysteine + Ammonium | cytosol | - | WP_004034368.1 | -
Biomass reaction | 0.000215957 10-Formyltetrahydrofolate + 0.497466 L-Alanine + 0.000215957 S-Adenosyl-L-methionine + 0.286451 L-Arginine + 0.233442 L-Asparagine + 0.233442 L-Aspartate + 52.4155 ATP + 0.00504062 Calcium + 0.00504062 Chloride + 0.000557809 CoA + 9.68419e-05 Co2+ + 0.129292 CTP + 0.000686609 Cu2+ + 0.0886878 L-Cysteine + 0.0253397 DATP + 0.0261638 DCTP + 0.0261638 DGTP + 0.0253397 DTTP + 0.000215957 FAD + 0.00650293 Fe2+ + 0.00756142 Fe3+ + 0.254849 L-Glutamine + 0.254849 L-Glutamate + 0.59329 Glycine + 0.208303 GTP + 47.0666 H2O + 0.0917461 L-Histidine + 0.281354 L-Isoleucine + 0.189029 Potassium + 0.436303 L-Leucine + 0.332324 L-Lysine + 0.148832 L-Methionine + 0.00840103 Magnesium + 0.000215957 5,10-Methylenetetrahydrofolate + 0.000669178 Mn2+ + 9.68419e-05 Menaquinol 8 + 0.00177318 NAD+ + 0.000432883 NADP+ + 0.179414 L-Phenylalanine + 0.214074 L-Proline + 0.000215957 Pyridoxal 5'-phosphate + 0.000215957 Riboflavin + 0.208977 L-Serine + 0.004201 Sulfate + 0.000215957 5,6,7,8-Tetrahydrofolate + 0.000215957 Thiamine diphosphate + 0.245675 L-Threonine + 0.0550478 L-Tryptophan + 0.133541 L-Tyrosine + 0.0968419 Undecaprenyl-diphospho-N-acetylmuramoyl-(N-acetylglucosamine)-L-ala-D-glu-meso-2,6-diaminopimeloyl-D-ala-D-ala + 0.139553 UTP + 0.409798 L-Valine + 0.000330231 Zinc → 52.2462 ADP + 52.2462 H+ + 52.242 Phosphate + 0.749462 Diphosphate | cytosol | - | - | -
Cystathionine b lyase | H2O + L Cystathionine → L-Homocysteine + Ammonium + Pyruvate | cytosol | - | WP_004034368.1 | -
Cystathionine b synthase | L-Homocysteine + L-Serine → H2O + L Cystathionine | cytosol | - | - | -
Cysteine transaminase irreversible | L-Glutamate + Mercaptopyruvate → 2-Oxoglutarate + L-Cysteine | cytosol | 2.6.1.3 | WP_004035505.1 | -
LL-diaminopimelate aminotransferase | LL-2,6-Diaminoheptanedioate + 2-Oxoglutarate → L-Glutamate + H+ + H2O + 2,3,4,5-Tetrahydrodipicolinate | cytosol | 2.6.1.83 | WP_004033324.1 | -

Genes: WP_004035505.1, WP_004034368.1, WP_004033324.1, WP_011953766.1, WP_004035269.1, WP_004032710.1, WP_004033515.1, WP_011954712.1, WP_004032407.1, WP_004032416.1, G_WP_004032311_1, WP_004032314.1, WP_004036607.1, WP_011953736.1